Alcanivorax-pacificus (paromita98/RECONSTRUCTION-OF-GENOME-SCALE-METABOLIC-MODEL): tetrapyrrole biosynthesis I (from glutamate)
Organism: Isoalcanivorax pacificus
6 reactions and 5 genes.

- 2 5-Aminolevulinate → 2 H2O + H+ + Porphobilinogen in the cytosol. 5-aminolevulinate hydro-lyase (adding 5-aminolevulinate and cyclizing; porphobilinogen-forming) (EC 4.2.1.24), encoded by NZ_CP004387_1_427675_426764.
- H2O + 4 Porphobilinogen → 4 NH3 + Hydroxymethylbilane in the cytosol. porphobilinogen:(4-[2-carboxyethyl]-3-[carboxymethyl]pyrrol-2-yl)methyltransferase (hydrolysing) (EC 2.5.1.61, 4.3.1.8), encoded by NZ_CP004387_1_457147_458067.
- Hydroxymethylbilane ⇌ H2O + UroporphyrinogenIII in the cytosol. Hydroxymethylbilane hydro-lyase(cyclizing) (EC 4.2.1.75), no gene assigned.
- 5-Aminolevulinate ⇌ L-Glutamate1-semialdehyde in the cytosol. (S)-4-Amino-5-oxopentanoate 4,5-aminomutase (EC 5.4.3.8), encoded by NZ_CP004387_1_558496_557234.
- H+ + NADPH + L-Glutamyl-tRNA-Glu → NADP + L-Glutamate1-semialdehyde + tRNA-Glu in the cytosol. L-glutamate-semialdehyde: NADP+ oxidoreductase(L-glutamyl-tRNA(Glu)-forming) (EC 1.2.1.70), encoded by NZ_CP004387_1_2986303_2985101.
- ATP + L-Glutamate + tRNA-Glu → PPi + H+ + AMP + L-Glutamyl-tRNA-Glu in the cytosol. L-Glutamate:tRNA(Glu) ligase (AMP-forming) (EC 6.1.1.17), encoded by NZ_CP004387_1_1770177_1771316.

Genes: NZ_CP004387_1_427675_426764, NZ_CP004387_1_457147_458067, NZ_CP004387_1_558496_557234, NZ_CP004387_1_2986303_2985101, NZ_CP004387_1_1770177_1771316